One subsystem of AGORA2 Mycobacterium avium subsp paratuberculosis MAP4, a genome-scale metabolic model of Mycobacterium avium subsp paratuberculosis MAP4, version 2.01: 10 reactions and 12 genes.
Reactions are grouped by the subsystem they have in other AGORA2 strains.

1. glutamate-1-semialdehyde aminotransferase, EC 5.4.3.8
   L-Glutamate 1-semialdehyde <=> 5-Amino-4-oxopentanoate  (cytoplasm)
   Genes: MAP4_RS20625

2. Porphobilinogen Synthase, EC 4.2.1.24
   2 5-Amino-4-oxopentanoate => 2 H2O + H+ + Porphobilinogen  (cytoplasm)
   Genes: MAP4_RS20550

3. Hydroxymethylbilane Synthase, EC 2.5.1.61, 4.3.1.8
   H2O + 4 Porphobilinogen => Hydroxymethylbilane + 4 Ammonium  (cytoplasm)
   Genes: MAP4_RS20540

4. Uroporphyrinogen-Iii Synthase, EC 4.2.1.75
   Hydroxymethylbilane => H2O + Uroporphyrinogen III  (cytoplasm)
   Genes: WP_003874025.1 or MAP4_RS20545 or WP_003874158.1 or MAP4_RS17825

5. Uroporphyrinogen Decarboxylase (Uroporphyrinogen Iii), EC 4.1.1.37
   4 H+ + Uroporphyrinogen III => 4 CO2 + Coproporphyrinogen III  (cytoplasm)
   Genes: MAP4_RS05000

6. Coproporphyrinogen Oxidase (O2 Required), EC 1.3.3.3
   Coproporphyrinogen III + 2 H+ + O2 => 2 CO2 + 2 H2O + Protoporphyrinogen IX  (cytoplasm)
   Genes: MAP4_RS08095

7. protoporphyrin hydrolase, EC 1.3.3.4
   3 O2 + 2 Protoporphyrinogen IX => 6 H2O + 2 Protoporphyrin  (cytoplasm)
   Genes: MAP4_RS05005

8. Ferrochelatase, Cytosol
   Fe2+ + Protoporphyrin => 2 H+ + Protoheme  (cytoplasm)
   Genes: MAP4_RS13140

9. Heme O synthase, EC 2.5.1.-
   Farnesyl diphosphate + H2O + Protoheme => Heme O + Diphosphate  (cytoplasm)
   Genes: MAP4_RS13305

10. uroporphyrinogen decarboxylase (uroporphyrinogen I), EC 4.1.1.37
   UroporphyrinogenI + 4 H+ => 4 CO2 + Coproporphyrinogen I  (cytoplasm)
   Genes: MAP4_RS05000

Subsystem: Heme synthesis